645462.3 (emmamglass/PATHGENN): D-Alanine metabolism
Organism: Clostridioides difficile CD196
3 reactions and 6 genes.
The model file names no subsystems; reactions are grouped by the subsystem or pathway that their identifiers have in BiGG, VMH, KEGG or MetaCyc, so a group may be only a fragment of its pathway.
The model names genes by KEGG entries, such as cth:Cthe_2697. These are probably homologs, not this organism's own genes.

1. ALAR (rxn38030_c), EC 5.1.1.1
   L-Alanine ⇌ D-Alanine  (cytosol)
   Genes: cth:Cthe_2697 or cdf:CD630_34630

2. D-Alanine:poly(ribitol phosphate) ligase (AMP-forming) (rxn06227_c), EC 6.1.1.13
   (Ribitol phosphate)n + ATP + D-Alanine ⇌ O-D-Alanyl-poly(ribitol phosphate) + PPi + AMP + H+  (cytosol)
   Genes: cdc:CD196_2695 or cdc:CD196_2697

3. ALAALAr (rxn38070_c), EC 6.3.2.4
   ATP + 2 D-Alanine → ADP + Phosphate + H+ + Ala-Ala  (cytosol)
   Genes: mmn:midi_01206 or cdf:CD630_14080